Lactobacillus gallinarum DSM 10532 = JCM 2011 (Tjmoutinho/Lactobacillus): Glutathione metabolism
Organism: Lactobacillus gallinarum DSM 10532 = JCM 2011
3 reactions and 3 genes.
The model file names no subsystems; reactions are grouped by the subsystem or pathway that their identifiers have in BiGG, VMH, KEGG or MetaCyc, so a group may be only a fragment of its pathway.

1. L-cysteinylglycine dipeptidase, EC 3.4.11.1, 3.4.11.2, 3.4.11.23
   H2O + Cys-Gly ⇌ Glycine + L-Cysteine  (cytosol)
   Genes: 1423748_._3_._peg_._1663 or 1423748_._3_._peg_._801

2. glutathione gamma-glutamylaminopeptidase, EC 2.3.2.2, 3.4.19.13
   L-Glutamate + Cys-Gly → H2O + GSH  (cytosol)

3. Thiosulfate:thiol sulfurtransferase, EC 2.8.1.3
   2 GSH + H2S2O3 ⇌ H+ + Sulfite + Oxidized glutathione + H2S  (cytosol)
   Genes: 1423748_._3_._peg_._185